Metabolic pathways - Lacrimispora sinapis (part 1 of 3)
KEGG pathway lsia01100
Organism: Lacrimispora sinapis (Prokaryotes > Bacteria > Clostridia > Lacrimispora)
Genes are placed on KEGG's reference pathway by orthology. The organism may not use every step.
Only part of this genome's gene assignments is listed here.
Class: Pathway map

## Fatty acid biosynthesis, elongation (module M00083, complete in this genome)
(1) Acetyl-[acyl-carrier protein] + Malonyl-[acyl-carrier protein] <=> Acetoacetyl-[acp]. Acetyl-[acyl-carrier protein] + Malonyl-[acyl-carrier protein] <=> Acetoacetyl-[acp] + CO2 + Acyl-carrier protein (R04355, EC 2.3.1.179). Catalysed by 3-oxoacyl-[acyl-carrier-protein] synthase II: VIG27_11035.
(2) Acetoacetyl-[acp] <=> (3R)-3-Hydroxybutanoyl-[acyl-carrier protein]. (3R)-3-Hydroxybutanoyl-[acyl-carrier protein] + NADP+ <=> Acetoacetyl-[acp] + NADPH + H+ (R04533, EC 1.1.1.100). Catalysed by 3-oxoacyl-[acyl-carrier protein] reductase: fabG (VIG27_00175), VIG27_06010.
(3) (3R)-3-Hydroxybutanoyl-[acyl-carrier protein] <=> But-2-enoyl-[acyl-carrier protein]. (3R)-3-Hydroxybutanoyl-[acyl-carrier protein] <=> But-2-enoyl-[acyl-carrier protein] + H2O (R04428, EC 4.2.1.59). Catalysed by 3-hydroxyacyl-[acyl-carrier-protein] dehydratase: fabZ (VIG27_00190).
(4) But-2-enoyl-[acyl-carrier protein] <=> Butyryl-[acp]. Reaction R04429 or R04430.
(5) Butyryl-[acp] + Malonyl-[acyl-carrier protein] <=> 3-Oxohexanoyl-[acp]. Butyryl-[acp] + Malonyl-[acyl-carrier protein] <=> 3-Oxohexanoyl-[acp] + CO2 + Acyl-carrier protein (R04952, EC 2.3.1.179). Catalysed by 3-oxoacyl-[acyl-carrier-protein] synthase II: VIG27_11035.
(6) 3-Oxohexanoyl-[acp] <=> (3R)-3-Hydroxyhexanoyl-[acyl-carrier protein]. (3R)-3-Hydroxyhexanoyl-[acyl-carrier protein] + NADP+ <=> 3-Oxohexanoyl-[acp] + NADPH + H+ (R04953, EC 1.1.1.100). Catalysed by 3-oxoacyl-[acyl-carrier protein] reductase: fabG, VIG27_06010.
(7) (3R)-3-Hydroxyhexanoyl-[acyl-carrier protein] <=> trans-Hex-2-enoyl-[acp]. (3R)-3-Hydroxyhexanoyl-[acyl-carrier protein] <=> trans-Hex-2-enoyl-[acp] + H2O (R04954, EC 4.2.1.59). Catalysed by 3-hydroxyacyl-[acyl-carrier-protein] dehydratase: fabZ.
(8) trans-Hex-2-enoyl-[acp] <=> Hexanoyl-[acp]. Reaction R04955 or R04956.
(9) Hexanoyl-[acp] + Malonyl-[acyl-carrier protein] <=> 3-Oxooctanoyl-[acp]. Hexanoyl-[acp] + Malonyl-[acyl-carrier protein] <=> 3-Oxooctanoyl-[acp] + CO2 + Acyl-carrier protein (R04957, EC 2.3.1.179). Catalysed by 3-oxoacyl-[acyl-carrier-protein] synthase II: VIG27_11035.
(10) 3-Oxooctanoyl-[acp] <=> (3R)-3-Hydroxyoctanoyl-[acyl-carrier protein]. (3R)-3-Hydroxyoctanoyl-[acyl-carrier protein] + NADP+ <=> 3-Oxooctanoyl-[acp] + NADPH + H+ (R04536, EC 1.1.1.100). Catalysed by 3-oxoacyl-[acyl-carrier protein] reductase: fabG, VIG27_06010.
(11) (3R)-3-Hydroxyoctanoyl-[acyl-carrier protein] <=> trans-Oct-2-enoyl-[acp]. (3R)-3-Hydroxyoctanoyl-[acyl-carrier protein] <=> trans-Oct-2-enoyl-[acp] + H2O (R04537, EC 4.2.1.59). Catalysed by 3-hydroxyacyl-[acyl-carrier-protein] dehydratase: fabZ.
(12) trans-Oct-2-enoyl-[acp] <=> Octanoyl-[acp]. Reaction R04958 or R04959.
(13) Octanoyl-[acp] + Malonyl-[acyl-carrier protein] <=> 3-Oxodecanoyl-[acp]. Octanoyl-[acp] + Malonyl-[acyl-carrier protein] <=> 3-Oxodecanoyl-[acp] + CO2 + Acyl-carrier protein (R04960, EC 2.3.1.179). Catalysed by 3-oxoacyl-[acyl-carrier-protein] synthase II: VIG27_11035.
(14) 3-Oxodecanoyl-[acp] <=> (3R)-3-Hydroxydecanoyl-[acyl-carrier protein]. (3R)-3-Hydroxydecanoyl-[acyl-carrier protein] + NADP+ <=> 3-Oxodecanoyl-[acp] + NADPH (R04534, EC 1.1.1.100). Catalysed by 3-oxoacyl-[acyl-carrier protein] reductase: fabG, VIG27_06010.
(15) (3R)-3-Hydroxydecanoyl-[acyl-carrier protein] <=> trans-Dec-2-enoyl-[acp]. (3R)-3-Hydroxydecanoyl-[acyl-carrier protein] <=> trans-Dec-2-enoyl-[acp] + H2O (R04535, EC 4.2.1.59). Catalysed by 3-hydroxyacyl-[acyl-carrier-protein] dehydratase: fabZ.
(16) trans-Dec-2-enoyl-[acp] <=> Decanoyl-[acp]. Reaction R04961 or R04962.
(17) Decanoyl-[acp] + Malonyl-[acyl-carrier protein] <=> 3-Oxododecanoyl-[acp]. Decanoyl-[acp] + Malonyl-[acyl-carrier protein] <=> 3-Oxododecanoyl-[acp] + CO2 + Acyl-carrier protein (R04963, EC 2.3.1.179). Catalysed by 3-oxoacyl-[acyl-carrier-protein] synthase II: VIG27_11035.
(18) 3-Oxododecanoyl-[acp] <=> (3R)-3-Hydroxydodecanoyl-[acyl-carrier protein]. (3R)-3-Hydroxydodecanoyl-[acyl-carrier protein] + NADP+ <=> 3-Oxododecanoyl-[acp] + NADPH + H+ (R04964, EC 1.1.1.100). Catalysed by 3-oxoacyl-[acyl-carrier protein] reductase: fabG, VIG27_06010.
(19) (3R)-3-Hydroxydodecanoyl-[acyl-carrier protein] <=> trans-Dodec-2-enoyl-[acp]. (3R)-3-Hydroxydodecanoyl-[acyl-carrier protein] <=> trans-Dodec-2-enoyl-[acp] + H2O (R04965, EC 4.2.1.59). Catalysed by 3-hydroxyacyl-[acyl-carrier-protein] dehydratase: fabZ.
(20) trans-Dodec-2-enoyl-[acp] <=> Dodecanoyl-[acyl-carrier protein]. Reaction R04724 or R04725.
(21) Dodecanoyl-[acyl-carrier protein] + Malonyl-[acyl-carrier protein] <=> 3-Oxotetradecanoyl-[acp]. Dodecanoyl-[acyl-carrier protein] + Malonyl-[acyl-carrier protein] <=> 3-Oxotetradecanoyl-[acp] + CO2 + Acyl-carrier protein (R04726, EC 2.3.1.179). Catalysed by 3-oxoacyl-[acyl-carrier-protein] synthase II: VIG27_11035.
(22) 3-Oxotetradecanoyl-[acp] <=> (3R)-3-Hydroxytetradecanoyl-[acyl-carrier protein]. (3R)-3-Hydroxytetradecanoyl-[acyl-carrier protein] + NADP+ <=> 3-Oxotetradecanoyl-[acp] + NADPH + H+ (R04566, EC 1.1.1.100). Catalysed by 3-oxoacyl-[acyl-carrier protein] reductase: fabG, VIG27_06010.
(23) (3R)-3-Hydroxytetradecanoyl-[acyl-carrier protein] <=> trans-Tetradec-2-enoyl-[acp]. (3R)-3-Hydroxytetradecanoyl-[acyl-carrier protein] <=> trans-Tetradec-2-enoyl-[acp] + H2O (R04568, EC 4.2.1.59). Catalysed by 3-hydroxyacyl-[acyl-carrier-protein] dehydratase: fabZ.
(24) trans-Tetradec-2-enoyl-[acp] <=> Tetradecanoyl-[acp]. Reaction R04966 or R04967.
(25) Tetradecanoyl-[acp] + Malonyl-[acyl-carrier protein] <=> 3-Oxohexadecanoyl-[acp]. Tetradecanoyl-[acp] + Malonyl-[acyl-carrier protein] <=> 3-Oxohexadecanoyl-[acp] + CO2 + Acyl-carrier protein (R04968, EC 2.3.1.179). Catalysed by 3-oxoacyl-[acyl-carrier-protein] synthase II: VIG27_11035.
(26) 3-Oxohexadecanoyl-[acp] <=> (3R)-3-Hydroxypalmitoyl-[acyl-carrier protein]. (3R)-3-Hydroxypalmitoyl-[acyl-carrier protein] + NADP+ <=> 3-Oxohexadecanoyl-[acp] + NADPH + H+ (R04543, EC 1.1.1.100). Catalysed by 3-oxoacyl-[acyl-carrier protein] reductase: fabG, VIG27_06010.
(27) (3R)-3-Hydroxypalmitoyl-[acyl-carrier protein] <=> trans-Hexadec-2-enoyl-[acp]. (3R)-3-Hydroxypalmitoyl-[acyl-carrier protein] <=> trans-Hexadec-2-enoyl-[acp] + H2O (R04544, EC 4.2.1.59). Catalysed by 3-hydroxyacyl-[acyl-carrier-protein] dehydratase: fabZ.
(28) trans-Hexadec-2-enoyl-[acp] <=> Hexadecanoyl-[acp]. Reaction R04969 or R04970.

## Valine/isoleucine biosynthesis, pyruvate => valine / 2-oxobutanoate => isoleucine (module M00019, complete in this genome)
(1) Pyruvate <=> (S)-2-Acetolactate. (S)-2-Acetolactate + CO2 <=> 2 Pyruvate (R00226, EC 2.2.1.6). Catalysed by acetolactate synthase I/II/III large subunit: ilvB (VIG27_02820); acetolactate synthase I/III small subunit: ilvN (VIG27_09520).
(2) (S)-2-Acetolactate <=> 3-Hydroxy-3-methyl-2-oxobutanoic acid (R05071, EC 1.1.1.86). Catalysed by ketol-acid reductoisomerase: ilvC (VIG27_09515).
(3) 3-Hydroxy-3-methyl-2-oxobutanoic acid => (R)-2,3-Dihydroxy-3-methylbutanoate. (R)-2,3-Dihydroxy-3-methylbutanoate + NADP+ <=> 3-Hydroxy-3-methyl-2-oxobutanoic acid + NADPH + H+ (R04440, EC 1.1.1.86). Catalysed by ketol-acid reductoisomerase: ilvC.
* Alternative to steps 2-3: (S)-2-Acetolactate => (R)-2,3-Dihydroxy-3-methylbutanoate. (R)-2,3-Dihydroxy-3-methylbutanoate + NADP+ <=> (S)-2-Acetolactate + NADPH + H+ (R04439, EC 1.1.1.86). Catalysed by ketol-acid reductoisomerase: ilvC.
(4) (R)-2,3-Dihydroxy-3-methylbutanoate <=> 3-Methyl-2-oxobutanoic acid. (R)-2,3-Dihydroxy-3-methylbutanoate <=> 3-Methyl-2-oxobutanoic acid + H2O (R04441, EC 4.2.1.9). Catalysed by dihydroxy-acid dehydratase: ilvD (VIG27_02815).
(5) 3-Methyl-2-oxobutanoic acid <=> L-Valine. Reaction R01214.
(6) New starting compound: 2-Oxobutanoate <=> (S)-2-Aceto-2-hydroxybutanoate. Pyruvate + 2-Oxobutanoate <=> (S)-2-Aceto-2-hydroxybutanoate + CO2 (R08648, EC 2.2.1.6). Catalysed by acetolactate synthase I/II/III large subunit: ilvB; acetolactate synthase I/III small subunit: ilvN.
(7) (S)-2-Aceto-2-hydroxybutanoate <=> (R)-3-Hydroxy-3-methyl-2-oxopentanoate (R05069, EC 1.1.1.86). Catalysed by ketol-acid reductoisomerase: ilvC.
(8) (R)-3-Hydroxy-3-methyl-2-oxopentanoate => (R)-2,3-Dihydroxy-3-methylpentanoate. (R)-2,3-Dihydroxy-3-methylpentanoate + NADP+ <=> (R)-3-Hydroxy-3-methyl-2-oxopentanoate + NADPH + H+ (R05068, EC 1.1.1.86). Catalysed by ketol-acid reductoisomerase: ilvC.
(9) (R)-2,3-Dihydroxy-3-methylpentanoate <=> (S)-3-Methyl-2-oxopentanoic acid. (R)-2,3-Dihydroxy-3-methylpentanoate <=> (S)-3-Methyl-2-oxopentanoic acid + H2O (R05070, EC 4.2.1.9). Catalysed by dihydroxy-acid dehydratase: ilvD.
(10) (S)-3-Methyl-2-oxopentanoic acid <=> L-Isoleucine. Reaction R02199.

## Glycolysis (Embden-Meyerhof pathway), glucose => pyruvate (module M00001, complete in this genome)
(1) alpha-D-Glucose <=> alpha-D-Glucose 6-phosphate. ATP + alpha-D-Glucose <=> ADP + alpha-D-Glucose 6-phosphate (R01786, EC 2.7.1.2). Catalysed by glucokinase: VIG27_15870.
(2) alpha-D-Glucose 6-phosphate <=> D-Fructose 6-phosphate. Reaction R13199.
(3) D-Fructose 6-phosphate <=> D-Fructose 1,6-bisphosphate. ATP + D-Fructose 6-phosphate <=> ADP + D-Fructose 1,6-bisphosphate (R00756, EC 2.7.1.11). Catalysed by 6-phosphofructokinase 1: pfkA (VIG27_04915).
(4) D-Fructose 1,6-bisphosphate <=> Glycerone phosphate + D-Glyceraldehyde 3-phosphate (R01068, EC 4.1.2.13). Catalysed by fructose-bisphosphate aldolase, class II: fba (VIG27_02205).
(5) Glycerone phosphate <=> D-Glyceraldehyde 3-phosphate. D-Glyceraldehyde 3-phosphate <=> Glycerone phosphate (R01015, EC 5.3.1.1). Catalysed by triosephosphate isomerase (TIM): tpiA (VIG27_13365).
(6) D-Glyceraldehyde 3-phosphate <=> 3-Phospho-D-glyceroyl phosphate. D-Glyceraldehyde 3-phosphate + Orthophosphate + NAD+ <=> 3-Phospho-D-glyceroyl phosphate + NADH + H+ (R01061, EC 1.2.1.12). Catalysed by glyceraldehyde 3-phosphate dehydrogenase (phosphorylating): gap (VIG27_13375).
(7) 3-Phospho-D-glyceroyl phosphate <=> 3-Phospho-D-glycerate. Reaction R01512.
(8) 3-Phospho-D-glycerate <=> 2-Phospho-D-glycerate. 2-Phospho-D-glycerate <=> 3-Phospho-D-glycerate (R01518, EC 5.4.2.12). Catalysed by 2,3-bisphosphoglycerate-independent phosphoglycerate mutase: gpmI (VIG27_13360).
(9) 2-Phospho-D-glycerate <=> Phosphoenolpyruvate. Reaction R00658.
(10) Phosphoenolpyruvate <=> Pyruvate. ATP + Pyruvate <=> ADP + Phosphoenolpyruvate (R00200, EC 2.7.1.40). Catalysed by pyruvate kinase: pyk (VIG27_14155).

## Lysine biosynthesis, DAP aminotransferase pathway, aspartate => lysine (module M00527, complete in this genome)
(1) L-Aspartate <=> 4-Phospho-L-aspartate. ATP + L-Aspartate <=> ADP + 4-Phospho-L-aspartate (R00480, EC 2.7.2.4). Catalysed by aspartate kinase: VIG27_12745.
(2) 4-Phospho-L-aspartate <=> L-Aspartate 4-semialdehyde. L-Aspartate 4-semialdehyde + Orthophosphate + NADP+ <=> 4-Phospho-L-aspartate + NADPH + H+ (R02291, EC 1.2.1.11). Catalysed by aspartate-semialdehyde dehydrogenase: asd (VIG27_08100).
(3) L-Aspartate 4-semialdehyde <=> (2S,4S)-4-Hydroxy-2,3,4,5-tetrahydrodipicolinate. Reaction R10147.
(4) (2S,4S)-4-Hydroxy-2,3,4,5-tetrahydrodipicolinate <=> 2,3,4,5-Tetrahydrodipicolinate. 2,3,4,5-Tetrahydrodipicolinate + NAD+ + H2O <=> (2S,4S)-4-Hydroxy-2,3,4,5-tetrahydrodipicolinate + NADH + H+ (R04198, EC 1.17.1.8). Catalysed by 4-hydroxy-tetrahydrodipicolinate reductase: dapB (VIG27_06585). Alternatively: 2,3,4,5-Tetrahydrodipicolinate + NADP+ + H2O <=> (2S,4S)-4-Hydroxy-2,3,4,5-tetrahydrodipicolinate + NADPH + H+ (R04199, EC 1.17.1.8). Catalysed by 4-hydroxy-tetrahydrodipicolinate reductase: dapB.
(5) 2,3,4,5-Tetrahydrodipicolinate <=> LL-2,6-Diaminoheptanedioate. LL-2,6-Diaminoheptanedioate + 2-Oxoglutarate <=> 2,3,4,5-Tetrahydrodipicolinate + L-Glutamate + H2O (R07613, EC 2.6.1.83). Catalysed by LL-diaminopimelate aminotransferase: VIG27_05190.
(6) LL-2,6-Diaminoheptanedioate <=> meso-2,6-Diaminoheptanedioate (R02735, EC 5.1.1.7). Catalysed by diaminopimelate epimerase: dapF (VIG27_05115), dapF (VIG27_05185).
(7) meso-2,6-Diaminoheptanedioate <=> L-Lysine. Reaction R00451.

## Tryptophan biosynthesis, chorismate => tryptophan (module M00023, complete in this genome)
(1) Chorismate <=> Anthranilate. Chorismate + Ammonia <=> Anthranilate + Pyruvate + H2O (R00985, EC 4.1.3.27). Catalysed by anthranilate synthase component I: VIG27_14025. Alternatively: Chorismate + L-Glutamine <=> Anthranilate + Pyruvate + L-Glutamate (R00986, EC 4.1.3.27). Catalysed by anthranilate synthase component I: VIG27_14025.
(2) Anthranilate <=> N-(5-Phospho-D-ribosyl)anthranilate. Reaction R01073.
(3) N-(5-Phospho-D-ribosyl)anthranilate <=> 1-(2-Carboxyphenylamino)-1-deoxy-D-ribulose 5-phosphate. Reaction R03509.
(4) 1-(2-Carboxyphenylamino)-1-deoxy-D-ribulose 5-phosphate <=> Indoleglycerol phosphate. 1-(2-Carboxyphenylamino)-1-deoxy-D-ribulose 5-phosphate <=> Indoleglycerol phosphate + CO2 + H2O (R03508, EC 4.1.1.48). Catalysed by indole-3-glycerol phosphate synthase: trpC (VIG27_14040).
(5) Indoleglycerol phosphate <=> L-Tryptophan. L-Serine + Indoleglycerol phosphate <=> L-Tryptophan + D-Glyceraldehyde 3-phosphate + H2O (R02722, EC 4.2.1.20). Catalysed by tryptophan synthase alpha chain: trpA (VIG27_14055).

## Leucine biosynthesis, 2-oxoisovalerate => 2-oxoisocaproate (module M00432, complete in this genome)
(1) 3-Methyl-2-oxobutanoic acid + Acetyl-CoA <=> alpha-Isopropylmalate. alpha-Isopropylmalate + CoA <=> Acetyl-CoA + 3-Methyl-2-oxobutanoic acid + H2O (R01213, EC 2.3.3.13). Catalysed by 2-isopropylmalate synthase: leuA (VIG27_14950).
(2) alpha-Isopropylmalate => (2R,3S)-3-Isopropylmalate. alpha-Isopropylmalate <=> 2-Isopropylmaleate + H2O (R03968, EC 4.2.1.33). Catalysed by 3-isopropylmalate/(R)-2-methylmalate dehydratase large subunit: leuC (VIG27_09505); 3-isopropylmalate/(R)-2-methylmalate dehydratase small subunit: leuD (VIG27_09500). Then: (2R,3S)-3-Isopropylmalate <=> 2-Isopropylmaleate + H2O (R04001, EC 4.2.1.33). Catalysed by 3-isopropylmalate/(R)-2-methylmalate dehydratase large subunit: leuC; 3-isopropylmalate/(R)-2-methylmalate dehydratase small subunit: leuD.
(3) (2R,3S)-3-Isopropylmalate <=> 4-Methyl-2-oxopentanoate. (2R,3S)-3-Isopropylmalate + NAD+ <=> (2S)-2-Isopropyl-3-oxosuccinate + NADH + H+ (R04426, EC 1.1.1.85). Catalysed by 3-isopropylmalate dehydrogenase: leuB (VIG27_02810). Then: 4-Methyl-2-oxopentanoate + CO2 <=> (2S)-2-Isopropyl-3-oxosuccinate (R01652). Non-enzymatic.

## Thiamine salvage pathway, HMP/HET => TMP (module M00899, complete in this genome)
(1) 5-(2-Hydroxyethyl)-4-methylthiazole <=> 4-Methyl-5-(2-phosphooxyethyl)thiazole. ATP + 5-(2-Hydroxyethyl)-4-methylthiazole <=> ADP + 4-Methyl-5-(2-phosphooxyethyl)thiazole (R04448, EC 2.7.1.50). Catalysed by hydroxyethylthiazole kinase: thiM (VIG27_14070).
(2) New starting compound: 4-Amino-5-hydroxymethyl-2-methylpyrimidine <=> 4-Amino-2-methyl-5-(phosphooxymethyl)pyrimidine. ATP + 4-Amino-5-hydroxymethyl-2-methylpyrimidine <=> ADP + 4-Amino-2-methyl-5-(phosphooxymethyl)pyrimidine (R03471, EC 2.7.1.49). Catalysed by hydroxymethylpyrimidine/phosphomethylpyrimidine kinase: thiD (VIG27_14080).
(3) 4-Amino-2-methyl-5-(phosphooxymethyl)pyrimidine <=> 4-Amino-5-hydroxymethyl-2-methylpyrimidine diphosphate. ATP + 4-Amino-2-methyl-5-(phosphooxymethyl)pyrimidine <=> ADP + 4-Amino-5-hydroxymethyl-2-methylpyrimidine diphosphate (R04509, EC 2.7.4.7). Catalysed by hydroxymethylpyrimidine/phosphomethylpyrimidine kinase: thiD.
(4) 4-Amino-5-hydroxymethyl-2-methylpyrimidine diphosphate + 4-Methyl-5-(2-phosphooxyethyl)thiazole <=> Thiamin monophosphate. 4-Amino-5-hydroxymethyl-2-methylpyrimidine diphosphate + 4-Methyl-5-(2-phosphooxyethyl)thiazole <=> Diphosphate + Thiamin monophosphate (R03223, EC 2.5.1.3). Catalysed by thiamine-phosphate pyrophosphorylase: thiE (VIG27_14075).

## Pentose phosphate pathway, non-oxidative phase, fructose-6P => ribose-5P (module M00007, complete in this genome)
(1) D-Fructose 6-phosphate + D-Glyceraldehyde 3-phosphate <=> D-Erythrose 4-phosphate + D-Xylulose 5-phosphate. Reaction R01067.
(2) D-Erythrose 4-phosphate + D-Fructose 6-phosphate <=> Sedoheptulose 7-phosphate + D-Glyceraldehyde 3-phosphate. Sedoheptulose 7-phosphate + D-Glyceraldehyde 3-phosphate <=> D-Erythrose 4-phosphate + D-Fructose 6-phosphate (R08575, EC 2.2.1.2). Catalysed by transaldolase: fsa (VIG27_05595), fsa (VIG27_13020), fsa (VIG27_14120).
(3) Sedoheptulose 7-phosphate + D-Glyceraldehyde 3-phosphate <=> D-Ribose 5-phosphate + D-Xylulose 5-phosphate. Reaction R01641.
(4) D-Xylulose 5-phosphate <=> D-Ribulose 5-phosphate. D-Ribulose 5-phosphate <=> D-Xylulose 5-phosphate (R01529, EC 5.1.3.1). Catalysed by ribulose-phosphate 3-epimerase: rpe (VIG27_09115).
(5) D-Ribulose 5-phosphate <=> D-Ribose 5-phosphate. D-Ribose 5-phosphate <=> D-Ribulose 5-phosphate (R01056, EC 5.3.1.6). Catalysed by ribose 5-phosphate isomerase B: rpiB (VIG27_15070).

## Coenzyme A biosynthesis, pantothenate => CoA (module M00120, complete in this genome)
(1) Pantothenate <=> D-4'-Phosphopantothenate. ATP + Pantothenate <=> ADP + D-4'-Phosphopantothenate (R03018, EC 2.7.1.33). Catalysed by type II pantothenate kinase: coaW (VIG27_17510).
(2) D-4'-Phosphopantothenate <=> (R)-4'-Phosphopantothenoyl-L-cysteine. Reaction R04230 or R04231.
(3) (R)-4'-Phosphopantothenoyl-L-cysteine <=> Pantetheine 4'-phosphate. Reaction R03269.
(4) Pantetheine 4'-phosphate <=> Dephospho-CoA. ATP + Pantetheine 4'-phosphate <=> Diphosphate + Dephospho-CoA (R03035, EC 2.7.7.3). Catalysed by pantetheine-phosphate adenylyltransferase: coaD (VIG27_08870).
(5) Dephospho-CoA <=> CoA. ATP + Dephospho-CoA <=> ADP + CoA (R00130, EC 2.7.1.24). Catalysed by dephospho-CoA kinase: coaE (VIG27_08155).

## Galactose degradation, Leloir pathway, galactose => alpha-D-glucose-1P (module M00632, complete in this genome)
(1) D-Galactose <=> alpha-D-Galactose (R10619, EC 5.1.3.3). Catalysed by aldose 1-epimerase: VIG27_08105.
(2) alpha-D-Galactose <=> alpha-D-Galactose 1-phosphate. Reaction R01092.
(3) alpha-D-Galactose 1-phosphate + UDP-glucose <=> UDP-alpha-D-galactose + D-Glucose 1-phosphate. UDP-glucose + alpha-D-Galactose 1-phosphate <=> D-Glucose 1-phosphate + UDP-alpha-D-galactose (R00955, EC 2.7.7.12). Catalysed by UDPglucose--hexose-1-phosphate uridylyltransferase: galT (VIG27_09225).
(4) UDP-alpha-D-galactose <=> UDP-glucose. UDP-glucose <=> UDP-alpha-D-galactose (R00291, EC 5.1.3.2). Catalysed by UDP-glucose 4-epimerase: galE (VIG27_07895).

## dTDP-L-Rha biosynthesis, Glc-1P => dTDP-L-Rha (module M00793, complete in this genome)
(1) D-Glucose 1-phosphate <=> dTDP-glucose. Reaction R02328.
(2) dTDP-glucose <=> dTDP-4-oxo-6-deoxy-D-glucose. dTDP-glucose <=> dTDP-4-oxo-6-deoxy-D-glucose + H2O (R06513, EC 4.2.1.46). Catalysed by dTDP-glucose 4,6-dehydratase: rfbB (VIG27_01890), rfbB (VIG27_11030).
(3) dTDP-4-oxo-6-deoxy-D-glucose <=> dTDP-4-dehydro-beta-L-rhamnose (R06514, EC 5.1.3.13). Catalysed by dTDP-4-dehydrorhamnose 3,5-epimerase: rfbC (VIG27_14835).
(4) dTDP-4-dehydro-beta-L-rhamnose <=> dTDP-L-rhamnose. dTDP-L-rhamnose + NADP+ <=> dTDP-4-dehydro-beta-L-rhamnose + NADPH + H+ (R02777, EC 1.1.1.133). Catalysed by dTDP-4-dehydrorhamnose reductase: rfbD (VIG27_01895).

## Cysteine biosynthesis, serine => cysteine (module M00021, complete in this genome)
(1) L-Serine <=> O-Acetyl-L-serine. L-Serine + Acetyl-CoA <=> O-Acetyl-L-serine + CoA (R00586, EC 2.3.1.30). Catalysed by serine O-acetyltransferase: cysE (VIG27_01785).
(2) O-Acetyl-L-serine + Hydrogen sulfide <=> L-Cysteine. O-Acetyl-L-serine + Hydrogen sulfide <=> L-Cysteine + Acetate (R00897, EC 2.5.1.47). Catalysed by cysteine synthase: VIG27_10765.

## Proline biosynthesis, glutamate => proline (module M00015, complete in this genome)
(1) L-Glutamate <=> L-Glutamyl 5-phosphate. ATP + L-Glutamate <=> ADP + L-Glutamyl 5-phosphate (R00239, EC 2.7.2.11). Catalysed by glutamate 5-kinase: proB (VIG27_08430).
(2) L-Glutamyl 5-phosphate <=> L-Glutamate 5-semialdehyde. Reaction R03313.
(3) L-Glutamate 5-semialdehyde <=> (S)-1-Pyrroline-5-carboxylate. L-Glutamate 5-semialdehyde <=> (S)-1-Pyrroline-5-carboxylate + H2O (R03314). Non-enzymatic.
(4) (S)-1-Pyrroline-5-carboxylate <=> L-Proline. L-Proline + NADP+ <=> (S)-1-Pyrroline-5-carboxylate + NADPH + H+ (R01251, EC 1.5.1.2). Catalysed by pyrroline-5-carboxylate reductase: proC (VIG27_14020).

## Phosphate acetyltransferase-acetate kinase pathway, acetyl-CoA => acetate (module M00579, complete in this genome)
(1) Acetyl-CoA <=> Acetyl phosphate. Acetyl-CoA + Orthophosphate <=> CoA + Acetyl phosphate (R00230, EC 2.3.1.8). Catalysed by phosphate acetyltransferase: pta (VIG27_17620); putative phosphotransacetylase: VIG27_08195.
(2) Acetyl phosphate <=> Acetate. ATP + Acetate <=> ADP + Acetyl phosphate (R00315, EC 2.7.2.1). Catalysed by acetate kinase: VIG27_16825.

## Histidine biosynthesis, PRPP => histidine (module M00026, partly present)
(1) 5-Phospho-alpha-D-ribose 1-diphosphate <=> 1-(5-Phospho-D-ribosyl)-ATP. 1-(5-Phospho-D-ribosyl)-ATP + Diphosphate <=> ATP + 5-Phospho-alpha-D-ribose 1-diphosphate (R01071, EC 2.4.2.17). Catalysed by ATP phosphoribosyltransferase: hisG (VIG27_08810); ATP phosphoribosyltransferase regulatory subunit: hisZ (VIG27_08815).
(2) 1-(5-Phospho-D-ribosyl)-ATP <=> Phosphoribosyl-AMP. Reaction R04035.
(3) Phosphoribosyl-AMP <=> 5-(5-Phospho-D-ribosylaminoformimino)-1-(5-phosphoribosyl)-imidazole-4-carboxamide. Reaction R04037.
(4) 5-(5-Phospho-D-ribosylaminoformimino)-1-(5-phosphoribosyl)-imidazole-4-carboxamide <=> N-(5'-Phospho-D-1'-ribulosylformimino)-5-amino-1-(5''-phospho-D-ribosyl)-4-imidazolecarboxamide (R04640, EC 5.3.1.16). Catalysed by phosphoribosylformimino-5-aminoimidazole carboxamide ribotide isomerase: hisA (VIG27_08795).
(5) N-(5'-Phospho-D-1'-ribulosylformimino)-5-amino-1-(5''-phospho-D-ribosyl)-4-imidazolecarboxamide <=> D-erythro-1-(Imidazol-4-yl)glycerol 3-phosphate. N-(5'-Phospho-D-1'-ribulosylformimino)-5-amino-1-(5''-phospho-D-ribosyl)-4-imidazolecarboxamide + L-Glutamine <=> D-erythro-1-(Imidazol-4-yl)glycerol 3-phosphate + 1-(5'-Phosphoribosyl)-5-amino-4-imidazolecarboxamide + L-Glutamate (R04558, EC 4.3.2.10). Catalysed by imidazole glycerol-phosphate synthase subunit HisF: hisF (VIG27_03170), hisIE (VIG27_08790); imidazole glycerol-phosphate synthase subunit HisH: hisH (VIG27_03165).
(6) D-erythro-1-(Imidazol-4-yl)glycerol 3-phosphate <=> 3-(Imidazol-4-yl)-2-oxopropyl phosphate. Reaction R03457.
(7) 3-(Imidazol-4-yl)-2-oxopropyl phosphate <=> L-Histidinol phosphate. L-Histidinol phosphate + 2-Oxoglutarate <=> 3-(Imidazol-4-yl)-2-oxopropyl phosphate + L-Glutamate (R03243, EC 2.6.1.9). Catalysed by histidinol-phosphate aminotransferase: hisC (VIG27_05130).
(8) L-Histidinol phosphate <=> L-Histidinol. L-Histidinol phosphate + H2O <=> L-Histidinol + Orthophosphate (R03013, EC 3.1.3.15). Catalysed by histidinol-phosphatase (PHP family): VIG27_13380.
(9) L-Histidinol <=> L-Histidinal. L-Histidinol + NAD+ <=> L-Histidinal + NADH + H+ (R03012, EC 1.1.1.23). Catalysed by histidinol dehydrogenase: hisD (VIG27_08805).
(10) L-Histidinal <=> L-Histidine. L-Histidinal + H2O + NAD+ <=> L-Histidine + NADH + H+ (R01163, EC 1.1.1.23). Catalysed by histidinol dehydrogenase: hisD.

## De novo purine biosynthesis, PRPP + glutamine => IMP (module M00048, partly present)
(1) 5-Phospho-alpha-D-ribose 1-diphosphate + L-Glutamine <=> 5-Phosphoribosylamine. 5-Phosphoribosylamine + Diphosphate + L-Glutamate <=> L-Glutamine + 5-Phospho-alpha-D-ribose 1-diphosphate + H2O (R01072, EC 2.4.2.14). Catalysed by amidophosphoribosyltransferase: purF (VIG27_06605).
(2) 5-Phosphoribosylamine <=> 5'-Phosphoribosylglycinamide. ATP + 5-Phosphoribosylamine + Glycine <=> ADP + Orthophosphate + 5'-Phosphoribosylglycinamide (R04144, EC 6.3.4.13). Catalysed by phosphoribosylamine---glycine ligase: purD (VIG27_06755).
(3) 5'-Phosphoribosylglycinamide <=> 5'-Phosphoribosyl-N-formylglycinamide. 10-Formyltetrahydrofolate + 5'-Phosphoribosylglycinamide <=> Tetrahydrofolate + 5'-Phosphoribosyl-N-formylglycinamide (R04325, EC 2.1.2.2). Catalysed by phosphoribosylglycinamide formyltransferase 1: purN (VIG27_06750).
(4) 5'-Phosphoribosyl-N-formylglycinamide <=> 2-(Formamido)-N1-(5'-phosphoribosyl)acetamidine. Reaction R04463.
(5) 2-(Formamido)-N1-(5'-phosphoribosyl)acetamidine <=> Aminoimidazole ribotide. ATP + 2-(Formamido)-N1-(5'-phosphoribosyl)acetamidine <=> ADP + Orthophosphate + Aminoimidazole ribotide (R04208, EC 6.3.3.1). Catalysed by phosphoribosylformylglycinamidine cyclo-ligase: purM (VIG27_06745).
(6) Aminoimidazole ribotide <=> 5-Carboxyamino-1-(5-phospho-D-ribosyl)imidazole. Reaction R07404.
(7) 5-Carboxyamino-1-(5-phospho-D-ribosyl)imidazole <=> 1-(5-Phospho-D-ribosyl)-5-amino-4-imidazolecarboxylate (R07405, EC 5.4.99.18). Catalysed by 5-(carboxyamino)imidazole ribonucleotide mutase: purE (VIG27_06740).
(8) 1-(5-Phospho-D-ribosyl)-5-amino-4-imidazolecarboxylate <=> 1-(5'-Phosphoribosyl)-5-amino-4-(N-succinocarboxamide)-imidazole. ATP + 1-(5-Phospho-D-ribosyl)-5-amino-4-imidazolecarboxylate + L-Aspartate <=> ADP + Orthophosphate + 1-(5'-Phosphoribosyl)-5-amino-4-(N-succinocarboxamide)-imidazole (R04591, EC 6.3.2.6). Catalysed by phosphoribosylaminoimidazole-succinocarboxamide synthase: purC (VIG27_06600).
(9) 1-(5'-Phosphoribosyl)-5-amino-4-(N-succinocarboxamide)-imidazole <=> 1-(5'-Phosphoribosyl)-5-amino-4-imidazolecarboxamide. 1-(5'-Phosphoribosyl)-5-amino-4-(N-succinocarboxamide)-imidazole <=> Fumarate + 1-(5'-Phosphoribosyl)-5-amino-4-imidazolecarboxamide (R04559, EC 4.3.2.2). Catalysed by adenylosuccinate lyase: purB (VIG27_06610).
(10) 1-(5'-Phosphoribosyl)-5-amino-4-imidazolecarboxamide <=> 1-(5'-Phosphoribosyl)-5-formamido-4-imidazolecarboxamide. Reaction R04560 or R06975.
(11) 1-(5'-Phosphoribosyl)-5-formamido-4-imidazolecarboxamide <=> IMP. Reaction R01127.

## Heme biosynthesis, plants and bacteria, glutamate => heme (module M00121, partly present)
(1) L-Glutamate <=> L-Glutamyl-tRNA(Glu). tRNA(Glu) + L-Glutamate + ATP <=> L-Glutamyl-tRNA(Glu) + Diphosphate + AMP (R05578, EC 6.1.1.17). Catalysed by glutamyl-tRNA synthetase: gltX (VIG27_05345).
(2) L-Glutamyl-tRNA(Glu) <=> (S)-4-Amino-5-oxopentanoate. L-Glutamyl-tRNA(Glu) + NADPH + H+ <=> (S)-4-Amino-5-oxopentanoate + tRNA(Glu) + NADP+ (R04109, EC 1.2.1.70). Catalysed by glutamyl-tRNA reductase: hemA (VIG27_04195).
(3) (S)-4-Amino-5-oxopentanoate <=> 5-Aminolevulinate. 5-Aminolevulinate <=> (S)-4-Amino-5-oxopentanoate (R02272, EC 5.4.3.8). Catalysed by glutamate-1-semialdehyde 2,1-aminomutase: hemL (VIG27_04215).
(4) 5-Aminolevulinate <=> Porphobilinogen. 2 5-Aminolevulinate <=> Porphobilinogen + 2 H2O (R00036, EC 4.2.1.24). Catalysed by porphobilinogen synthase: hemB (VIG27_07300).
(5) Porphobilinogen <=> Hydroxymethylbilane. 4 Porphobilinogen + H2O <=> Hydroxymethylbilane + 4 Ammonia (R00084, EC 2.5.1.61). Catalysed by hydroxymethylbilane synthase: hemC (VIG27_04205).
(6) Hydroxymethylbilane <=> Uroporphyrinogen III. Hydroxymethylbilane <=> Uroporphyrinogen III + H2O (R03165, EC 4.2.1.75). Catalysed by uroporphyrinogen III methyltransferase / synthase: cobA (VIG27_04210).
(7) Uroporphyrinogen III <=> Coproporphyrinogen III. Reaction R03197.
(8) Coproporphyrinogen III <=> Protoporphyrinogen IX. Reaction R03220 or R06895.
(9) Protoporphyrinogen IX <=> Protoporphyrin. Reaction R03222 or R09489 or R12605.
(10) Protoporphyrin <=> Heme. Reaction R00310.

## C5 isoprenoid biosynthesis, non-mevalonate pathway (module M00096, partly present)
(1) D-Glyceraldehyde 3-phosphate + Pyruvate <=> 1-Deoxy-D-xylulose 5-phosphate. Pyruvate + D-Glyceraldehyde 3-phosphate <=> 1-Deoxy-D-xylulose 5-phosphate + CO2 (R05636, EC 2.2.1.7). Catalysed by 1-deoxy-D-xylulose-5-phosphate synthase: dxs (VIG27_03915).
(2) 1-Deoxy-D-xylulose 5-phosphate <=> 2-C-Methyl-D-erythritol 4-phosphate. Reaction R05688.
(3) 2-C-Methyl-D-erythritol 4-phosphate <=> 4-(Cytidine 5'-diphospho)-2-C-methyl-D-erythritol. Reaction R05633.
(4) 4-(Cytidine 5'-diphospho)-2-C-methyl-D-erythritol <=> 2-Phospho-4-(cytidine 5'-diphospho)-2-C-methyl-D-erythritol. 4-(Cytidine 5'-diphospho)-2-C-methyl-D-erythritol + ATP <=> 2-Phospho-4-(cytidine 5'-diphospho)-2-C-methyl-D-erythritol + ADP (R05634, EC 2.7.1.148). Catalysed by 4-diphosphocytidyl-2-C-methyl-D-erythritol kinase: ispE (VIG27_02290).
(5) 2-Phospho-4-(cytidine 5'-diphospho)-2-C-methyl-D-erythritol <=> 2-C-Methyl-D-erythritol 2,4-cyclodiphosphate. 2-Phospho-4-(cytidine 5'-diphospho)-2-C-methyl-D-erythritol <=> 2-C-Methyl-D-erythritol 2,4-cyclodiphosphate + CMP (R05637, EC 4.6.1.12). Catalysed by 2-C-methyl-D-erythritol 2,4-cyclodiphosphate synthase: ispF (VIG27_05275).
(6) 2-C-Methyl-D-erythritol 2,4-cyclodiphosphate <=> 1-Hydroxy-2-methyl-2-butenyl 4-diphosphate. 2-C-Methyl-D-erythritol 2,4-cyclodiphosphate + 2 Reduced ferredoxin <=> 1-Hydroxy-2-methyl-2-butenyl 4-diphosphate + H2O + 2 Oxidized ferredoxin (R08689, EC 1.17.7.1). Catalysed by (E)-4-hydroxy-3-methylbut-2-enyl-diphosphate synthase: ispG (VIG27_08005). Alternatively: 1-Hydroxy-2-methyl-2-butenyl 4-diphosphate + H2O + Oxidized flavodoxin <=> 2-C-Methyl-D-erythritol 2,4-cyclodiphosphate + Reduced flavodoxin (R10859, EC 1.17.7.3). Catalysed by (E)-4-hydroxy-3-methylbut-2-enyl-diphosphate synthase: ispG.
(7) 1-Hydroxy-2-methyl-2-butenyl 4-diphosphate <=> Isopentenyl diphosphate. 1-Hydroxy-2-methyl-2-butenyl 4-diphosphate + 2 Reduced ferredoxin + 2 H+ <=> Isopentenyl diphosphate + 2 Oxidized ferredoxin + H2O (R05884, EC 1.17.7.4). Catalysed by 4-hydroxy-3-methylbut-2-en-1-yl diphosphate reductase: ispH (VIG27_12720).
(8) Isopentenyl diphosphate <=> Dimethylallyl diphosphate. Reaction R01123.

## Pimeloyl-ACP biosynthesis, BioC-BioH pathway, malonyl-ACP => pimeloyl-ACP (module M00572, partly present)
(1) Malonyl-[acyl-carrier protein] <=> Malonyl-[acp] methyl ester. Reaction R09543.
(2) Malonyl-[acp] methyl ester <=> 3-Ketoglutaryl-[acp] methyl ester. Malonyl-[acp] methyl ester + Malonyl-[acyl-carrier protein] <=> 3-Ketoglutaryl-[acp] methyl ester + CO2 + Acyl-carrier protein (R10115, EC 2.3.1.179). Catalysed by 3-oxoacyl-[acyl-carrier-protein] synthase II: VIG27_11035.
(3) 3-Ketoglutaryl-[acp] methyl ester <=> 3-Hydroxyglutaryl-[acp] methyl ester. 3-Ketoglutaryl-[acp] methyl ester + NADPH + H+ <=> 3-Hydroxyglutaryl-[acp] methyl ester + NADP+ (R10116, EC 1.1.1.100). Catalysed by 3-oxoacyl-[acyl-carrier protein] reductase: fabG, VIG27_06010.
